Glycine, serine, alanine, and threonine metabolism in Limosilactobacillus reuteri
Subsystem of Lreu_ca (Lactobacillus_reuteri_MM41A_GEM), a genome-scale metabolic model of Limosilactobacillus reuteri. It holds 3 reactions and 1 gene.
The model file names no subsystems; reactions are grouped by the subsystem or pathway that their identifiers have in BiGG, VMH, KEGG or MetaCyc, so a group may be only a fragment of its pathway.

1. HSDx, EC 1.1.1.3
   L-Homoserine + Nicotinamide adenine dinucleotide <=> L-Aspartate 4-semialdehyde + H+ + Nicotinamide adenine dinucleotide - reduced  (cytosol)

2. L-allo-Threonine Aldolase, EC 4.1.2.5
   L-Allo-threonine => Acetaldehyde + Glycine  (cytosol)
   Genes: G_MBLCLPDI_00504

3. Threonine aldolase, EC 4.1.2.5
   L-Threonine => Acetaldehyde + Glycine  (cytosol)
   Genes: G_MBLCLPDI_00504